# Phosphatidylcholine Biosynthesis PC(18:4(6Z,9Z,12Z,15Z)/16:1(9Z)) (SMP0131017, PW132685)

Organism: Mus musculus
Category: Metabolite Pathway / Metabolic
Propagated by homology from PW015409

## Description
Phosphatidylcholines (PC) are a class of phospholipids that incorporate a phosphocholine headgroup into a diacylglycerol backbone. They are the most abundant phospholipid in eukaryotic cell membranes and has both structural and signalling roles. In eukaryotes, there exist two phosphatidylcholine biosynthesis pathways: the Kennedy pathway and the methylation pathway. The Kennedy pathway begins with the direct phosphorylation of free choline into phosphocholine followed by conversion into CDP-choline and subsequently phosphatidylcholine. It is the major synthesis route in animals. The methylation pathway involves the 3 successive methylations of phosphatidylethanolamine to form phosphatidylcholine. The first reaction of the Kennedy pathway involves the cytosol-localized enzyme choline/ethanolamine kinase catalyzing the conversion of choline into phosphocholine. Second, choline-phosphate cytidylyltransferase, localized to the endoplasmic reticulum membrane, catalyzes the conversion of phosphocholine to CDP-choline. Last, choline/ethanolaminephosphotransferase catalyzes phosphatidylcholine biosynthesis from CDP-choline. It requires either magnesium or manganese ions as cofactors. A parallel Kennedy pathway forms phosphatidylethanolamine from ethanolamine - the only difference being a different enzyme, ethanolamine-phosphate cytidylyltransferase, catalyzing the second step. Phosphatidylethanolamine is also synthesized from phosphatidylserine in the mitochondrial membrane by phosphatidylserine decarboxylase. Phosphatidylethanolamine funnels into the methylation pathway in which phosphatidylethanolamine N-methyltransferase (PEMT) then catalyzes three sequential N-methylation steps to convert phosphatidylethanolamine to phosphatidylcholine. PEMT uses S-adenosyl-L-methionine as a methyl donor.

## Proteins
Ethanolamine-phosphate cytidylyltransferase (Pcyt2, Q922E4); Phosphatidylethanolamine N-methyltransferase (Pemt, Q61907); Phosphatidylethanolamine N-methyltransferase (Pemt, Q8R0I1); Choline-phosphate cytidylyltransferase; Choline/ethanolamine kinase; Choline/EthanolaminePhosphoTransferase

## Genes in the diagram
Chka, Cept1

## Metabolites
Adenosine diphosphate; Adenosine triphosphate; Carbon dioxide; CDP-Choline; CDP-ethanolamine; Choline; Cytidine monophosphate; Cytidine triphosphate; DG(18:4(6Z,9Z,12Z,15Z)/16:1(9Z)/0:0); Ethanolamine; Hydrogen Ion; O-Phosphoethanolamine; PC(18:4(6Z,9Z,12Z,15Z)/16:1(9Z)); PE(18:4(6Z,9Z,12Z,15Z)/16:1(9Z)); PE-NMe(18:4(6Z,9Z,12Z,15Z)/16:1(9Z)); PE-NMe2(18:4(6Z,9Z,12Z,15Z)/16:1(9Z)); Phosphorylcholine; PS(18:4(6Z,9Z,12Z,15Z)/16:1(9Z)); Pyrophosphate; S-Adenosylhomocysteine; S-Adenosylmethionine

## Reactions among these elements
1. Ethanolamine + Adenosine triphosphate => O-Phosphoethanolamine + Adenosine diphosphate + Hydrogen Ion; catalyst: Choline/ethanolamine kinase (Chka)
2. Cytidine triphosphate + O-Phosphoethanolamine => Pyrophosphate + CDP-ethanolamine; catalyst: Ethanolamine-phosphate cytidylyltransferase (Pcyt2)
3. CDP-ethanolamine + DG(18:4(6Z,9Z,12Z,15Z)/16:1(9Z)/0:0) => Cytidine monophosphate + PE(18:4(6Z,9Z,12Z,15Z)/16:1(9Z)); catalyst: Choline/ethanolaminephosphotransferase
4. S-Adenosylmethionine + PE(18:4(6Z,9Z,12Z,15Z)/16:1(9Z)) => S-Adenosylhomocysteine + PE-NMe(18:4(6Z,9Z,12Z,15Z)/16:1(9Z)); catalyst: Phosphatidylethanolamine N-methyltransferase
5. PE-NMe(18:4(6Z,9Z,12Z,15Z)/16:1(9Z)) + S-Adenosylmethionine => PE-NMe2(18:4(6Z,9Z,12Z,15Z)/16:1(9Z)) + S-Adenosylhomocysteine; catalyst: Phosphatidylethanolamine N-methyltransferase
6. S-Adenosylmethionine + PE-NMe2(18:4(6Z,9Z,12Z,15Z)/16:1(9Z)) => S-Adenosylhomocysteine + PC(18:4(6Z,9Z,12Z,15Z)/16:1(9Z)); catalyst: Phosphatidylethanolamine N-methyltransferase
7. Choline + Adenosine triphosphate => Phosphorylcholine + Adenosine diphosphate; catalyst: Choline/ethanolamine kinase (Chka)
8. Phosphorylcholine + Cytidine triphosphate + Hydrogen Ion => CDP-Choline + Pyrophosphate; catalyst: Choline-phosphate cytidylyltransferase (Pcyt1a)
9. CDP-Choline + DG(18:4(6Z,9Z,12Z,15Z)/16:1(9Z)/0:0) => Cytidine monophosphate + Hydrogen Ion + PC(18:4(6Z,9Z,12Z,15Z)/16:1(9Z)); catalyst: Choline/ethanolaminephosphotransferase
10. PS(18:4(6Z,9Z,12Z,15Z)/16:1(9Z)) => PE(18:4(6Z,9Z,12Z,15Z)/16:1(9Z)) + Carbon dioxide; catalyst: Phosphatidylserine decarboxylase

## References
PMID 8307580, PMID 7918629, PMID 9148929, PMID 15489334, PMID 21183079, PMID 9714798, PMID 10706593, PMID 19468303